Organism: Saccharomyces cerevisiae
Category: Metabolite Pathway / Metabolic

Summary:
The biosynthesis of cardiolipin (CL) begins in the endoplasmic reticulum. Glycerone phosphate interacts with an NADPH resulting in the release of NADP and glycerol 3-phosphate. Glycerol 3-phosphate reacts with glycerol-3-phosphate O-acyltransferase resulting in the release of 1-acyl-sn-glycerol 3-phosphate (lysophosphatidic acid or LysoPA). The resulting compound reacts with an acyl-CoA via lysophosphatidate acyltransferase, resulting in the release of a phosphatidic acid (PA or 1,2-diacyl-sn-glycerol 3-phosphate). Phosphatidic acid is transported to the mitochondrial outer membrane. Once in, it gets transported into the mitochondrial inner membrane. The phosphatidic acid reacts with cytidine triphosphate through a phosphatidate cytidyltransferase resulting in the release of a CDP-diacylglycerol (CDP-DG). The resulting compound reacts with a glycerol 3-phosphate through a CDP-diacylglycerol-glycerol-3-phosphate 3-phosphatidyltransferase resulting in the release of cytidine monophosphate and phosphatidylglycerophosphate (PGP). PGP reacts with phosphatidylglycerophosphatase GEP4 resulting in the release of phosphatidylglycerol (PG). PG reacts with a CDP-DG through a cardiolipin synthase resulting in the release of CL and cytidine monophosphate. Cardiolipin remodelling begins with the removal of an acyl chain to form 1-monolysocardiolipin (1-MLCL) via the lipase Cld1p. This is followed by the enzyme Taz1p transferring an acyl chain from a phospholipid (e.g. phosphatidylcholine) to reform cardiolipin.

Reactions:
1. Hydrogen Ion + Glycerone phosphate + NADPH => NADP + Glycerol 3-phosphate
2. (2E)-Hexadecenoyl-CoA + Glycerol 3-phosphate => Coenzyme A + 1-palmitoylglycerol 3-phosphate; catalyst: Glycerol-3-phosphate O-acyltransferase (GPT2, SCT1)
3. Palmityl-CoA + 1-palmitoylglycerol 3-phosphate => Coenzyme A + PA(10:0/15:1(11Z)); catalyst: oleoyl-CoA: lysophosphatidate acyltransferase (LOA1, ALE1, TGL4, SLC1, TGL5)
4. Transport: PA(10:0/15:1(11Z)) [Mitochondrial Outer Membrane] => PA(10:0/15:1(11Z)) [Inner Membrane]; transporter: Ups1/Mdm35p heterodimer (UPS1, MDM35)
5. Transport: PA(10:0/15:1(11Z)) [Endoplasmic Reticulum] => PA(10:0/15:1(11Z)) [Mitochondrial Outer Membrane]; transporter: ERMES COMPLEX (MMM1, MDM12, MDM10, MDM34)
6. Cytidine triphosphate + Hydrogen Ion + PA(10:0/15:1(11Z)) => Pyrophosphate + CDP-DG(10:0/15:1(11Z)); catalyst: Phosphatidate cytidylyltransferase (CDS1, TAM41); EC 2.7.7.41
7. Glycerol 3-phosphate + CDP-DG(10:0/15:1(11Z)) => Cytidine monophosphate + PGP(16:0/16:0) + Hydrogen Ion; catalyst: CDP-diacylglycerol--glycerol-3-phosphate 3-phosphatidyltransferase (PGS1); EC 2.7.8.5
8. Water + PGP(16:0/16:0) => PG(16:0/16:0) + Phosphate; catalyst: Phosphatidylglycerophosphatase GEP4, mitochondrial (GEP4); EC 3.1.3.27
9. PG(16:0/16:0) + CDP-DG(16:1(9Z)/27:1(11Z)) => Cytidine monophosphate + Hydrogen Ion + CL(10:0/15:1(11Z)/16:1(9Z)/27:1(11Z)); catalyst: Cardiolipin synthase (CMP-forming) (CRD1); EC 2.7.8.41
10. CL(10:0/15:1(11Z)/16:1(9Z)/27:1(11Z)) => CL(10:0/15:1(11Z)/16:1(9Z)/27:1(11Z)) (the change is not specified)
11. CL(10:0/15:1(11Z)/16:1(9Z)/27:1(11Z)) => 1-MLCL(0:0/16:0/16:0/16:0); catalyst: lipase Cldp1 (CENPK1137D_3078)
12. 1-MLCL(0:0/16:0/16:0/16:0) => 2-MLCL(16:0/16:0/16:0/0:0)
13. 2-MLCL(16:0/16:0/16:0/0:0) => 2-MLCL(16:0/16:0/16:0/0:0) (the change is not specified)
14. 2-MLCL(16:0/16:0/16:0/0:0) => CL(10:0/15:1(11Z)/16:1(9Z)/27:1(11Z)); catalyst: transacylase Taz1p (CENPK1137D_1833)

Proteins:
Glycerol-3-phosphate O-acyltransferase 2 (GPT2, P36148); Glycerol-3-phosphate O-acyltransferase 1 (SCT1, P32784); acyl-CoA:lyso-phospholipid acyltransferase (ALE1, Q08548); Probable 1-acyl-sn-glycerol-3-phosphate acyltransferase (SLC1, P33333); Lipase 4 (TGL4, P36165); Lysophosphatidic acid:oleoyl-CoA acyltransferase 1 (LOA1, Q06508); Lipase 5 (TGL5, Q12043); CDP-diacylglycerol--glycerol-3-phosphate 3-phosphatidyltransferase (PGS1, P25578); Phosphatidate cytidylyltransferase, mitochondrial (TAM41, P53230); Phosphatidylglycerophosphatase GEP4, mitochondrial (GEP4, P38812); Protein UPS1, mitochondrial (UPS1, Q05776); Mitochondrial distribution and morphology protein 34 (MDM34, P53083); Phosphatidate cytidylyltransferase (CDS1, P38221); Mitochondrial distribution and morphology protein 35 (MDM35, O60200); Maintenance of mitochondrial morphology protein 1 (MMM1, P41800); Mitochondrial distribution and morphology protein 10 (MDM10, P18409); Mitochondrial distribution and morphology protein 12 (MDM12, Q92328); Cardiolipin synthase (CMP-forming) (CRD1, Q07560); lipase Cldp1 (CENPK1137D_3078, N1P9W4); transacylase Taz1p (CENPK1137D_1833, N1NWI7)

Metabolites:
(2E)-Hexadecenoyl-CoA; 1-MLCL(0:0/16:0/16:0/16:0); 1-palmitoylglycerol 3-phosphate; 2-MLCL(16:0/16:0/16:0/0:0); CDP-DG(10:0/15:1(11Z)); CDP-DG(16:1(9Z)/27:1(11Z)); CL(10:0/15:1(11Z)/16:1(9Z)/27:1(11Z)); Coenzyme A; Cytidine monophosphate; Cytidine triphosphate; Glycerol 3-phosphate; Glycerone phosphate; Hydrogen Ion; NADP; NADPH; PA(10:0/15:1(11Z)); PG(16:0/16:0); PGP(16:0/16:0); Palmityl-CoA; Phosphate; Pyrophosphate; Water

References:
PMID 8196651, PMID 7961476, PMID 15210723, PMID 7476212, PMID 8789261, PMID 9169874, PMID 11544256, PMID 8196765, PMID 24374639, PMID 7608137, PMID 1332308, PMID 8972579, PMID 8203164

Pathway: Cardiolipin Biosynthesis CL(10:0/15:1(11Z)/16:1(9Z)/27:1(11Z)) (SMP0004159, PW004957)